One subsystem of Path2Models BMID000000141563, a genome-scale metabolic model of Rhodospirillum centenum (strain ATCC 51521 / SW): 3 reactions and 10 genes.
The model assigns no subsystems; reactions are grouped by the KEGG pathway of their KEGG reaction, so a group may be only a fragment of its pathway. Arrows are two-way because the pipeline did not curate directions.

1. (3S)-3-hydroxyacyl-CoA hydro-lyase, EC 4.2.1.17
   H2O + 2,3-didehydroadipoyl-CoA <-> 3-hydroxyadipyl-CoA  (intracellular)
   Genes: RC1_1348 or RC1_1463 or RC1_3054 or RC1_1743
   KEGG R06942

2. (S)-3-hydroxyacyl-CoA:NAD+ oxidoreductase, EC 1.1.1.157, 1.1.1.35
   H(+) + NADH(2-) + 3-oxoadipyl-CoA(5-) <-> 3-hydroxyadipyl-CoA + NAD(+)  (intracellular)
   Genes: RC1_4107 or RC1_1743 or MetaCyc_GHCM_1927_MONOMER or MetaCyc_GHCM_2383_MONOMER or MetaCyc_GHCM_534_MONOMER or MetaCyc_GHCM_1723_MONOMER
   KEGG R06941

3. epsilon-Caprolactone lactonohydrolase, EC 3.1.1.-, 3.1.1.17
   H2O + hexano-6-lactone <-> H(+) + 6-hydroxyhexanoate  (intracellular)
   Genes: RC1_3591
   KEGG R03751

Subsystem: Caprolactam degradation